One subsystem of bin33.mdl (vicru93/Community-scale-metabolic-modelling-in-AD), a genome-scale metabolic model of an organism or community that the file does not name: 15 reactions and 43 genes.
The model file names no subsystems; reactions are grouped by the subsystem or pathway that their identifiers have in BiGG, VMH, KEGG or MetaCyc, so a group may be only a fragment of its pathway.

1. Carbon-dioxide:ammonia ligase (ADP-forming,carbamate-phosphorylating), EC 6.3.4.16
   H2O + 2 ATP + CO2 + NH3 → 2 ADP + Phosphate + 3 H+ + Carbamoylphosphate  (cytosol)
   Genes: bin33.fa_assembly.RAST.CDS.300_mRNA and bin33.fa_assembly.RAST.CDS.58 and bin33.fa_assembly.RAST.CDS.300 and bin33.fa_assembly.RAST.CDS.58_mRNA

2. L-Alanine:NAD+ oxidoreductase (deaminating), EC 1.4.1.1
   H2O + NAD + L-Alanine ⇌ NADH + NH3 + Pyruvate + H+  (cytosol)
   Genes: bin33.fa_assembly.RAST.CDS.233 and bin33.fa_assembly.RAST.CDS.233_mRNA

3. L-Alanine:glyoxylate aminotransferase, EC 2.6.1.44
   L-Alanine + Glyoxalate → Pyruvate + Glycine  (cytosol)

4. 2-(Nomega-L-arginino)succinate arginine-lyase (fumarate-forming), EC 4.3.2.1
   L-Argininosuccinate ⇌ L-Arginine + Fumarate  (cytosol)
   Genes: bin33.fa_assembly.RAST.CDS.663 and bin33.fa_assembly.RAST.CDS.1907 and bin33.fa_assembly.RAST.CDS.1907_mRNA and bin33.fa_assembly.RAST.CDS.663_mRNA

5. L-Aspartate:ammonia ligase (AMP-forming), EC 6.3.5.4, 6.3.1.1
   ATP + NH3 + L-Aspartate → PPi + AMP + 2 H+ + L-Asparagine  (cytosol)
   Genes: bin33.fa_assembly.RAST.CDS.517_mRNA and bin33.fa_assembly.RAST.CDS.517

6. L-Asparagine amidohydrolase, EC 3.5.1.1, 3.5.1.38
   H2O + L-Asparagine → NH3 + L-Aspartate  (cytosol)
   Genes: bin33.fa_assembly.RAST.CDS.1860_mRNA and bin33.fa_assembly.RAST.CDS.1860

7. aspartate racemase, EC 5.1.1.13
   L-Aspartate ⇌ D-Aspartate  (cytosol)
   Genes: bin33.fa_assembly.RAST.CDS.1013_mRNA and bin33.fa_assembly.RAST.CDS.1013

8. L-Aspartate:2-oxoglutarate aminotransferase, EC 2.6.1.1
   2-Oxoglutarate + L-Aspartate ⇌ L-Glutamate + Oxaloacetate  (cytosol)
   Genes: bin33.fa_assembly.RAST.CDS.862 and bin33.fa_assembly.RAST.CDS.1436_mRNA and bin33.fa_assembly.RAST.CDS.2278 and bin33.fa_assembly.RAST.CDS.370_mRNA and bin33.fa_assembly.RAST.CDS.1436 and bin33.fa_assembly.RAST.CDS.370 and bin33.fa_assembly.RAST.CDS.862_mRNA

9. L-glutamine:D-fructose-6-phosphate isomerase (deaminating), EC 2.6.1.16
   L-Glutamine + D-fructose-6-phosphate ⇌ L-Glutamate + D-Glucosamine phosphate  (cytosol)
   Genes: bin33.fa_assembly.RAST.CDS.57_mRNA and bin33.fa_assembly.RAST.CDS.57 and bin33.fa_assembly.RAST.CDS.339 and bin33.fa_assembly.RAST.CDS.339_mRNA

10. L-Glutamate:ammonia ligase (ADP-forming), EC 6.3.1.2
   ATP + NH3 + L-Glutamate → ADP + Phosphate + L-Glutamine + H+  (cytosol)
   Genes: (bin33.fa_assembly.RAST.CDS.298 and bin33.fa_assembly.RAST.CDS.298_mRNA) or (bin33.fa_assembly.RAST.CDS.388_mRNA and bin33.fa_assembly.RAST.CDS.388)

11. L-Glutamine amidohydrolase, EC 6.3.5.4, 6.3.5.5, 3.5.1.2, 3.5.1.38
   H2O + L-Glutamine → NH3 + L-Glutamate  (cytosol)
   Genes: bin33.fa_assembly.RAST.CDS.827 and bin33.fa_assembly.RAST.CDS.780

12. L-Glutamate:NADP+ oxidoreductase (deaminating), EC 1.4.1.3, 1.4.1.4
   H2O + NADP + L-Glutamate ⇌ NADPH + NH3 + 2-Oxoglutarate + H+  (cytosol)
   Genes: (bin33.fa_assembly.RAST.CDS.2177_mRNA and bin33.fa_assembly.RAST.CDS.2177 and bin33.fa_assembly.RAST.CDS.168 and bin33.fa_assembly.RAST.CDS.168_mRNA) or (bin33.fa_assembly.RAST.CDS.4_mRNA and bin33.fa_assembly.RAST.CDS.595_mRNA and bin33.fa_assembly.RAST.CDS.595 and bin33.fa_assembly.RAST.CDS.4)

13. L-Glutamate:NADP+ oxidoreductase (transaminating), EC 1.4.1.13
   NADP + 2 L-Glutamate ⇌ NADPH + 2-Oxoglutarate + L-Glutamine + H+  (cytosol)
   Genes: bin33.fa_assembly.RAST.CDS.595 and bin33.fa_assembly.RAST.CDS.4_mRNA and bin33.fa_assembly.RAST.CDS.2177_mRNA and bin33.fa_assembly.RAST.CDS.168_mRNA and bin33.fa_assembly.RAST.CDS.595_mRNA and bin33.fa_assembly.RAST.CDS.168 and bin33.fa_assembly.RAST.CDS.4 and bin33.fa_assembly.RAST.CDS.2177

14. (S)-1-pyrroline-5-carboxylate:NAD+ oxidoreductase, EC 1.5.1.12
   NADH + L-Glutamate + H+ → 2 H2O + NAD + 1-Pyrroline-5-carboxylate  (cytosol)

15. L-Citrulline:L-aspartate ligase (AMP-forming), EC 6.3.4.5
   ATP + L-Aspartate + Citrulline → PPi + AMP + 2 H+ + L-Argininosuccinate  (cytosol)
   Genes: bin33.fa_assembly.RAST.CDS.1908_mRNA and bin33.fa_assembly.RAST.CDS.1908

Genes: bin33.fa_assembly.RAST.CDS.663, bin33.fa_assembly.RAST.CDS.1907, bin33.fa_assembly.RAST.CDS.1907_mRNA, bin33.fa_assembly.RAST.CDS.663_mRNA, bin33.fa_assembly.RAST.CDS.517_mRNA, bin33.fa_assembly.RAST.CDS.517, bin33.fa_assembly.RAST.CDS.57_mRNA, bin33.fa_assembly.RAST.CDS.57, bin33.fa_assembly.RAST.CDS.339, bin33.fa_assembly.RAST.CDS.339_mRNA, bin33.fa_assembly.RAST.CDS.1013_mRNA, bin33.fa_assembly.RAST.CDS.1013, bin33.fa_assembly.RAST.CDS.298, bin33.fa_assembly.RAST.CDS.298_mRNA, bin33.fa_assembly.RAST.CDS.388_mRNA, bin33.fa_assembly.RAST.CDS.388, bin33.fa_assembly.RAST.CDS.300_mRNA, bin33.fa_assembly.RAST.CDS.58, bin33.fa_assembly.RAST.CDS.300, bin33.fa_assembly.RAST.CDS.58_mRNA, bin33.fa_assembly.RAST.CDS.827, bin33.fa_assembly.RAST.CDS.780, bin33.fa_assembly.RAST.CDS.2177_mRNA, bin33.fa_assembly.RAST.CDS.2177, bin33.fa_assembly.RAST.CDS.168, bin33.fa_assembly.RAST.CDS.168_mRNA, bin33.fa_assembly.RAST.CDS.4_mRNA, bin33.fa_assembly.RAST.CDS.595_mRNA, bin33.fa_assembly.RAST.CDS.595, bin33.fa_assembly.RAST.CDS.4, bin33.fa_assembly.RAST.CDS.233, bin33.fa_assembly.RAST.CDS.233_mRNA, bin33.fa_assembly.RAST.CDS.862, bin33.fa_assembly.RAST.CDS.1436_mRNA, bin33.fa_assembly.RAST.CDS.2278, bin33.fa_assembly.RAST.CDS.370_mRNA, bin33.fa_assembly.RAST.CDS.1436, bin33.fa_assembly.RAST.CDS.370, bin33.fa_assembly.RAST.CDS.862_mRNA, bin33.fa_assembly.RAST.CDS.1908_mRNA, bin33.fa_assembly.RAST.CDS.1908, bin33.fa_assembly.RAST.CDS.1860_mRNA, bin33.fa_assembly.RAST.CDS.1860

Subsystem: Alanine, aspartate and glutamate metabolism